AGORA2 Streptococcus pneumoniae SP18 BS74: Drug metabolism
Organism: Streptococcus pneumoniae SP18 BS74
5 reactions and 4 genes.

- Chloramphenicol + H+ + NADPH ⇌ H2O + NADP+ + Nitrosochloramphenicol in the cytosol. Chloramphenicol Microbiota nitroreduction, encoded by 406561.5.157.peg.
- Clonazepam + 3 H+ + 3 NADPH ⇌ 7-Aminoclonazepam + 2 H2O + 3 NADP+ in the cytosol. Clonazepam Microbiota nitroreduction, encoded by 406561.5.157.peg.
- Gemcitabine + H2O + H+ → 2,2-Difluorodeoxyuridine + Ammonium in the cytosol. Cytidine Deaminase (Gemcitabine), encoded by 406561.5.1346.peg or 406561.5.1531.peg.
- H2O + Lactulose → D-Fructose + D-Galactose in the extracellular space. B-Galactosidase (Lactulose), Extracellular, encoded by 406561.5.185_8.peg.
- 3 H+ + 3 NADPH + Nitrazepam, Benzalin, Neozepam ⇌ 7-Amino Nitrozepam + 2 H2O + 3 NADP+ in the cytosol. Nitrazepam Microbiota nitroreduction, encoded by 406561.5.157.peg.

Genes: 406561.5.157.peg, 406561.5.1346.peg, 406561.5.1531.peg, 406561.5.185_8.peg